Glycine, serine, alanine, and threonine metabolism in Enterococcus faecium UAA1023
Subsystem of AGORA2 Enterococcus faecium UAA1023, a genome-scale metabolic model of Enterococcus faecium UAA1023, version 2.01. It holds 8 reactions and 8 genes.

- L-Aspartate 4-semialdehyde + NADP+ + phosphate <-> 4-Phospho-L-aspartate + H+ + NADPH in the cytosol. aspartate-semialdehyde dehydrogenase (EC 1.2.1.11), encoded by 1158549.3.1406_2.peg.
- L-aspartate + ATP <-> 4-Phospho-L-aspartate + ADP in the cytosol. aspartate kinase (EC 2.7.2.4), encoded by 1158549.3.1407.peg.
- S-Aminomethyldihydrolipoylprotein + 5,6,7,8-Tetrahydrofolate -> Dihydrolipolprotein + 5,10-Methylenetetrahydrofolate + Ammonium in the cytosol. glycine cleavage complex (EC 2.1.2.10), encoded by U9U_RS12295 and unknown gene.
- Dihydrolipolprotein + NAD+ -> H+ + Lipoylprotein + NADH in the cytosol. glycine-cleavage complex (EC 1.8.1.4), encoded by (U9U_RS12295 and unknown genes and U9U_RS12295 and unknown gene).
- L-serine + 5,6,7,8-Tetrahydrofolate <-> Glycine + H2O + 5,10-Methylenetetrahydrofolate in the cytosol. Glycine Hydroxymethyltransferase, Reversible (EC 2.1.2.1), encoded by 1158549.3.2758.peg.
- Acetyl-CoA + Glycine <-> L-2-amino-3-oxobutanoic acid + CoA in the cytosol. glycine C-acetyltransferase (EC 2.3.1.29), encoded by 1158549.3.2349_4.peg.
- 3-Phospho-D-glycerate + NAD+ <-> 3-phosphonatooxypyruvate(3-) + H+ + NADH in the cytosol. 3-Phospho-D-glycerateNAD+ 2-oxidoreductase (EC 1.1.1.95), encoded by 1158549.3.1326.peg or 1158549.3.2800.peg.
- NAD+ + L-threonine -> L-2-amino-3-oxobutanoic acid + H+ + NADH in the cytosol. L-threonine dehydrogenase (EC 1.1.1.103), encoded by 1158549.3.2348.peg.

Genes: 1158549.3.1406_2.peg, 1158549.3.1407.peg, U9U_RS12295, 1158549.3.2758.peg, 1158549.3.2349_4.peg, 1158549.3.1326.peg, 1158549.3.2800.peg, 1158549.3.2348.peg